MetaCyc:2-carboxy-1,4-naphthoquinol biosynthesis in an organism or community that the file does not name
Subsystem of Model Exported from COBRA Toolbox (emilpaulitz/PCM), a genome-scale metabolic model of an organism or community that the file does not name. It holds 11 reactions and 4 genes.

1. chorismate hydroxymutase (R01717_EXP_1), EC 5.4.4.2
   2 H+, proton + Chorismate + 2.85024 prot_Q9M9V6 → Isochorismate  (chloroplast)
   Genes: At1g18870

2. chorismate hydroxymutase (reversible) (R01717_REV_EXP_1), EC 5.4.4.2
   Isochorismate + 9.62747 prot_Q9M9V6 → 2 H+, proton + Chorismate  (chloroplast)
   Genes: At1g18870

3. chorismate hydroxymutase (R01717_EXP_2), EC 5.4.4.2
   2 H+, proton + Chorismate + 2.85887 prot_Q9S7H8 → Isochorismate  (chloroplast)
   Genes: At1g74710

4. chorismate hydroxymutase (reversible) (R01717_REV_EXP_2), EC 5.4.4.2
   Isochorismate + 9.65664 prot_Q9S7H8 → 2 H+, proton + Chorismate  (chloroplast)
   Genes: At1g74710

5. O-succinylbenzoate:CoA ligase (AMP-forming) (R04030), EC 6.2.1.26
   Adenosine 5-triphosphate + 3 H+, proton + 2-Succinylbenzoate + CoA + 6.56457 prot_Q8VYJ1 → Adenosine 5-monophosphate + Diphosphate, Pyrophosphate + 2-Succinylbenzoyl-CoA  (chloroplast)
   Genes: At1g30520
   Note: Imported from aragem model, gpr from Uniprot

6. 4-(2-carboxyphenyl)-4-oxobutanoyl-CoA dehydratase (cyclizing) (R07263), EC 4.1.3.36
   2-Succinylbenzoyl-CoA + 0.447825 prot_standard → H2O, water + 1,4-Dihydroxy-2-naphthoyl-CoA  (chloroplast)
   Note: Evidence and GPR from Uniprot or BRENDA

7. 1,4-dihydroxy-2-naphthoyl-CoA hydrolase (R07262), EC 3.1.2.28
   H2O, water + 1,4-Dihydroxy-2-naphthoyl-CoA + 0.447825 prot_standard → 4 H+, proton + 1,4-Dihydroxy-2-naphthoate + CoA  (chloroplast)

8. 1,4-dihydroxy-2-naphthoyl-CoA hydrolase (reversible) (R07262_REV), EC 3.1.2.28
   4 H+, proton + 1,4-Dihydroxy-2-naphthoate + CoA + 0.447825 prot_standard → H2O, water + 1,4-Dihydroxy-2-naphthoyl-CoA  (chloroplast)

9. 2-succinyl-5-enolpyruvyl-6-hydroxy-3-cyclohexene-1-carboxylate synthase (R08165), EC 2.2.1.9
   alpha-Ketoglutarate, 2-Oxoglutarate + 2 H+, proton + Isochorismate + 1056.57 prot_Q15KI9 → 2-Succinyl-5-enolpyruvyl-6-hydroxy-3-cyclohexene-1-carboxylate + CO2, carbon dioxide  (chloroplast)
   Genes: At1g68890/At1g68900
   Note: Imported from aragem model, gpr from Uniprot

10. 2-succinyl-6-hydroxy-2,4-cyclohexadiene-1-carboxylate synthase (R08166), EC 4.2.99.20
   2-Succinyl-5-enolpyruvyl-6-hydroxy-3-cyclohexene-1-carboxylate + 0.316337 prot_Q15KI9 → Pyruvate + H+, proton + (1R,6R)-6-Hydroxy-2-succinylcyclohexa-2,4-diene-1-carboxylate  (chloroplast)
   Genes: At1g68890/At1g68900
   Note: Imported from aragem model, gpr from Uniprot

11. (1R,6R)-6-hydroxy-2-succinylcyclohexa-2,4-diene-1-carboxylate hydrolyase (2-succinylbenzoate-forming) (R04031), EC 4.2.1.113
   (1R,6R)-6-Hydroxy-2-succinylcyclohexa-2,4-diene-1-carboxylate + 0.433019 prot_Q15KI9 → H2O, water + 2-Succinylbenzoate  (chloroplast)
   Genes: At1g68890/At1g68900
   Note: Imported from aragem model, gpr from Uniprot